A KEGG organism pathway
Organism: Lentilactobacillus buchneri NRRL B-30929 (Prokaryotes > Bacteria > Bacilli > Lentilactobacillus)
Projected from a reference pathway through KEGG orthologs, so not all of it need apply to this organism.

Interactions and regulation (reference wiring, genes placed by orthology)
* Key: -> activation, -| inhibition, => induced expression, =| repressed expression, --- binding, -+- dissociation, ..> indirect effect, -/- lost interaction, ... state change.
* Orthophosphate is linked to Lbuc_1344 [phoR] (relation type not given)
* Lbuc_1344 [phoR] -> Lbuc_1345 [phoB1]/Lbuc_2341 [phoB1] (phosphorylation)
* Lbuc_0046 [vicK] -> Lbuc_0045 [vicR] (phosphorylation)
* Lbuc_0673 [ciaH] -| Lbuc_0672 [ciaR]
* Lbuc_0672 [ciaR] => Lbuc_0672 [ciaR]; Lbuc_0673 [ciaH]
* Lbuc_1194 [arlS] -> Lbuc_1195 [arlR] (phosphorylation)

Genes
* Lbuc_1344: multi-sensor signal transduction histidine kinase [K07636; EC 2.7.13.3]
* Lbuc_1345: two component transcriptional regulator, winged helix family [K07658]
* Lbuc_2341: transcriptional regulator, winged helix family [K07658]
* Lbuc_1343: phosphate binding protein [K02040]
* Lbuc_2340: phosphate binding protein [K02040]
* Lbuc_0050: peptidase S1 and S6 chymotrypsin/Hap [K04771; EC 3.4.21.107]
* Lbuc_0046: multi-sensor signal transduction histidine kinase [K07652; EC 2.7.13.3]
* Lbuc_0045: two component transcriptional regulator, winged helix family [K07668]
* Lbuc_0001: Chromosomal replication initiator protein dnaA [K02313]
* Lbuc_0088: D-alanine-activating enzyme [K03367; EC 6.1.1.13]
* Lbuc_0089: membrane bound O-acyl transferase MBOAT family protein [K03739]
* Lbuc_0090: D-alanine--poly(phosphoribitol) ligase subunit 2 [K14188; EC 6.1.1.13]
* Lbuc_0091: DltD domain protein [K03740]
* Lbuc_1386: lysyl-tRNA synthetase (class II) [K14205; EC 2.3.2.3]
* Lbuc_0673: integral membrane sensor signal transduction histidine kinase [K14982; EC 2.7.13.3]
* Lbuc_0672: two component transcriptional regulator, winged helix family [K14983]
* Lbuc_1951: peptidase M15D vanX D-ala-D-ala dipeptidase [K08641; EC 3.4.13.22]
* Lbuc_1194: integral membrane sensor signal transduction histidine kinase [K18940; EC 2.7.13.3]
* Lbuc_1195: two component transcriptional regulator, winged helix family [K18941]
* Lbuc_1355: LrgA family protein [K05338]
* Lbuc_1356: LrgB family protein [K05339]
* Lbuc_1159: glutamine synthetase, type I [K01915; EC 6.3.1.2]
* Lbuc_2067: acetyl-CoA acetyltransferase [K00626; EC 2.3.1.9]
* Lbuc_2177: acetyl-CoA acetyltransferase [K00626; EC 2.3.1.9]
* Lbuc_1618: cytochrome bd ubiquinol oxidase subunit I [K00425; EC 7.1.1.7]
* Lbuc_1617: cytochrome d ubiquinol oxidase, subunit II [K00426; EC 7.1.1.7]
* Lbuc_1580: protein tyrosine phosphatase [K25307; EC 3.1.3.48]
* Lbuc_1646: UDP-N-acetylglucosamine 2-epimerase [K01791; EC 5.1.3.14]

This pathway is Two-component system - Lentilactobacillus buchneri NRRL B-30929.
KEGG pathway lbh02020
Class: Environmental Information Processing > Signal transduction
